One subsystem of enterocyte_BiGG (Anna-cell/mimeco), a genome-scale metabolic model of Homo sapiens: 3 reactions and 5 genes.
The model file names no subsystems; reactions are grouped by the subsystem or pathway that their identifiers have in BiGG, VMH, KEGG or MetaCyc, so a group may be only a fragment of its pathway.

1. bilirubin di-glucuronide production
   mono(glucosyluronic acid)bilirubin(2-) + UDP-D-glucuronate => UDP + bis(beta-glucosyluronate)bilirubin  (endoplasmic reticulum)
   Genes: UGT1A8

2. Heme oxygenase 1, EC 1.14.99.3
   5 H+ + 3 NADPH + 3 O2 + Protoheme => 3 H2O + 3 NADP+ + biliverdin(2-) + carbon monoxide + Fe2+  (cytosol)
   Genes: HMOX1 or HMOX2

3. Nad(p)h biliverdin reductase, EC 1.3.1.24
   H+ + NADPH + biliverdin(2-) => NADP+ + bilirubin(2-)  (cytosol)
   Genes: BLVRB or BLVRA

Genes: UGT1A8, BLVRB, BLVRA, HMOX1, HMOX2

Subsystem: Heme Degradation